L-arginine degradation IX (arginine:pyruvate transaminase pathway) in an organism or community that the file does not name
Subsystem of GCA_900200035.1 (dienerlab/2026_strain_course), a genome-scale metabolic model of an organism or community that the file does not name. It holds 4 reactions and 16 genes.

1. 2-oxo-5-Guanidinopentanoate carboxy-lyase, EC 4.1.1.75
   H+ + 2-Oxo-5-guanidinopentanoate -> CO2 + 4-Guanidinobutanal  (cytosol)
   Genes: FZTC01000003_1_12
   KEGG R03178; MetaNetX MNXR102132

2. 4-Guanidinobutanal:NAD+ 1-oxidoreductase, EC 1.2.1.54
   H2O + NAD + 4-Guanidinobutanal <-> 2 H+ + NADH + 4-Guanidinobutanoate  (cytosol)
   Genes: FZTC01000010_1_132 or FZTC01000012_1_65 or FZTC01000014_1_61 or FZTC01000014_1_76 or FZTC01000015_1_42 or FZTC01000015_1_516 or FZTC01000017_1_115 or FZTC01000019_1_121 or FZTC01000019_1_164 or FZTC01000019_1_171 or FZTC01000019_1_464 or FZTC01000019_1_53
   KEGG R03177; MetaNetX MNXR100083

3. 4-Guanidinobutanoate amidinohydrolase, EC 3.5.3.7
   H2O + 4-Guanidinobutanoate -> Urea + GABA  (cytosol)
   Genes: FZTC01000012_1_46 or FZTC01000012_1_54 or FZTC01000034_1_92
   KEGG R01990; MetaNetX MNXR100467

4. Oxoarginine decarboxylase, EC 4.1.1.75
   H+ + 2-Oxoarginine -> CO2 + 4-Guanidinobutanal  (cytosol)
   Genes: FZTC01000003_1_12
   KEGG R03178; MetaNetX MNXR102132

Genes: FZTC01000012_1_46, FZTC01000012_1_54, FZTC01000034_1_92, FZTC01000010_1_132, FZTC01000012_1_65, FZTC01000014_1_61, FZTC01000014_1_76, FZTC01000015_1_42, FZTC01000015_1_516, FZTC01000017_1_115, FZTC01000019_1_121, FZTC01000019_1_164, FZTC01000019_1_171, FZTC01000019_1_464, FZTC01000019_1_53, FZTC01000003_1_12